AGORA2 Erysipelotrichaceae bacterium sp 3 1 53: Galactose metabolism
Organism: Erysipelotrichaceae bacterium sp 3 1 53
3 reactions and 5 genes.

reaction | equation | compartment | EC | gene rule | PMID
UTP-Glucose-1-Phosphate Uridylyltransferase | D-Glucose 1-phosphate + H+ + UTP ⇌ Diphosphate + UDPglucose | cytosol | 2.7.7.9 | - | -
UDPglucose 4-Epimerase | UDPglucose ⇌ UDP-D-galactose(2-) | cytosol | 5.1.3.2 | 658659.3.peg.4037 or 658659.3.peg.4117 | -
Galactitol-1-phosphate dehydrogenase | Galactitol 1-phosphate + NAD+ ⇌ H+ + NADH + D-Tagatose 6-phosphate | cytosol | 1.1.1.251 | 658659.3.peg.4235 and 658659.3.peg.4238 and 658659.3.peg.4239 | -

Genes: 658659.3.peg.4235, 658659.3.peg.4238, 658659.3.peg.4239, 658659.3.peg.4037, 658659.3.peg.4117